Pathway: Biosynthesis of amino acids - Variovorax paradoxus S110
KEGG pathway vap01230
Organism: Variovorax paradoxus S110 (Prokaryotes > Bacteria > Betaproteobacteria > Variovorax)
Genes are placed on KEGG's reference pathway by orthology. The organism may not use every step.
Class: Pathway map

Valine/isoleucine biosynthesis, pyruvate => valine / 2-oxobutanoate => isoleucine (module M00019, complete in this genome):
(1) Pyruvate => (S)-2-Acetolactate. (S)-2-Acetolactate + CO2 <=> 2 Pyruvate (R00226, EC 2.2.1.6). Catalysed by acetolactate synthase I/II/III large subunit: Vapar_0313, Vapar_1865, Vapar_2048, Vapar_2368, Vapar_3167, Vapar_5548, Vapar_5588; acetolactate synthase I/III small subunit: Vapar_2369.
(2) (S)-2-Acetolactate <=> 3-Hydroxy-3-methyl-2-oxobutanoic acid (R05071, EC 1.1.1.86). Catalysed by ketol-acid reductoisomerase: Vapar_2371.
(3) 3-Hydroxy-3-methyl-2-oxobutanoic acid => (R)-2,3-Dihydroxy-3-methylbutanoate. (R)-2,3-Dihydroxy-3-methylbutanoate + NADP+ <=> 3-Hydroxy-3-methyl-2-oxobutanoic acid + NADPH + H+ (R04440, EC 1.1.1.86). Catalysed by ketol-acid reductoisomerase: Vapar_2371.
* Alternative to steps 2-3: (S)-2-Acetolactate => (R)-2,3-Dihydroxy-3-methylbutanoate. (R)-2,3-Dihydroxy-3-methylbutanoate + NADP+ <=> (S)-2-Acetolactate + NADPH + H+ (R04439, EC 1.1.1.86). Catalysed by ketol-acid reductoisomerase: Vapar_2371.
(4) (R)-2,3-Dihydroxy-3-methylbutanoate => 3-Methyl-2-oxobutanoic acid. (R)-2,3-Dihydroxy-3-methylbutanoate <=> 3-Methyl-2-oxobutanoic acid + H2O (R04441, EC 4.2.1.9). Catalysed by dihydroxy-acid dehydratase: Vapar_0237, Vapar_2530, Vapar_3211.
(5) 3-Methyl-2-oxobutanoic acid <=> L-Valine. L-Valine + 2-Oxoglutarate <=> 3-Methyl-2-oxobutanoic acid + L-Glutamate (R01214, EC 2.6.1.42). Catalysed by branched-chain amino acid aminotransferase: Vapar_0254, Vapar_5244.
(6) New starting compound: 2-Oxobutanoate => (S)-2-Aceto-2-hydroxybutanoate. Pyruvate + 2-Oxobutanoate <=> (S)-2-Aceto-2-hydroxybutanoate + CO2 (R08648, EC 2.2.1.6). Catalysed by acetolactate synthase I/II/III large subunit: Vapar_0313, Vapar_1865, Vapar_2048, Vapar_2368, Vapar_3167, Vapar_5548, Vapar_5588; acetolactate synthase I/III small subunit: Vapar_2369.
(7) (S)-2-Aceto-2-hydroxybutanoate <=> (R)-3-Hydroxy-3-methyl-2-oxopentanoate (R05069, EC 1.1.1.86). Catalysed by ketol-acid reductoisomerase: Vapar_2371.
(8) (R)-3-Hydroxy-3-methyl-2-oxopentanoate => (R)-2,3-Dihydroxy-3-methylpentanoate. (R)-2,3-Dihydroxy-3-methylpentanoate + NADP+ <=> (R)-3-Hydroxy-3-methyl-2-oxopentanoate + NADPH + H+ (R05068, EC 1.1.1.86). Catalysed by ketol-acid reductoisomerase: Vapar_2371.
(9) (R)-2,3-Dihydroxy-3-methylpentanoate => (S)-3-Methyl-2-oxopentanoic acid. (R)-2,3-Dihydroxy-3-methylpentanoate <=> (S)-3-Methyl-2-oxopentanoic acid + H2O (R05070, EC 4.2.1.9). Catalysed by dihydroxy-acid dehydratase: Vapar_0237, Vapar_2530, Vapar_3211.
(10) (S)-3-Methyl-2-oxopentanoic acid <=> L-Isoleucine. L-Isoleucine + 2-Oxoglutarate <=> (S)-3-Methyl-2-oxopentanoic acid + L-Glutamate (R02199, EC 2.6.1.42). Catalysed by branched-chain amino acid aminotransferase: Vapar_0254, Vapar_5244.

Lysine biosynthesis, succinyl-DAP pathway, aspartate => lysine (module M00016, complete in this genome):
(1) L-Aspartate => 4-Phospho-L-aspartate. ATP + L-Aspartate <=> ADP + 4-Phospho-L-aspartate (R00480, EC 2.7.2.4). Catalysed by aspartate kinase: Vapar_3086.
(2) 4-Phospho-L-aspartate => L-Aspartate 4-semialdehyde. L-Aspartate 4-semialdehyde + Orthophosphate + NADP+ <=> 4-Phospho-L-aspartate + NADPH + H+ (R02291, EC 1.2.1.11). Catalysed by aspartate-semialdehyde dehydrogenase: Vapar_1419.
(3) L-Aspartate 4-semialdehyde => (2S,4S)-4-Hydroxy-2,3,4,5-tetrahydrodipicolinate. L-Aspartate 4-semialdehyde + Pyruvate <=> (2S,4S)-4-Hydroxy-2,3,4,5-tetrahydrodipicolinate + H2O (R10147, EC 4.3.3.7). Catalysed by 4-hydroxy-tetrahydrodipicolinate synthase: Vapar_1836, Vapar_3432, Vapar_5532, Vapar_5604, Vapar_5676, Vapar_6033, Vapar_6264.
(4) (2S,4S)-4-Hydroxy-2,3,4,5-tetrahydrodipicolinate => 2,3,4,5-Tetrahydrodipicolinate. 2,3,4,5-Tetrahydrodipicolinate + NAD+ + H2O <=> (2S,4S)-4-Hydroxy-2,3,4,5-tetrahydrodipicolinate + NADH + H+ (R04198, EC 1.17.1.8). Catalysed by 4-hydroxy-tetrahydrodipicolinate reductase: Vapar_0408. Alternatively: 2,3,4,5-Tetrahydrodipicolinate + NADP+ + H2O <=> (2S,4S)-4-Hydroxy-2,3,4,5-tetrahydrodipicolinate + NADPH + H+ (R04199, EC 1.17.1.8). Catalysed by 4-hydroxy-tetrahydrodipicolinate reductase: Vapar_0408.
(5) 2,3,4,5-Tetrahydrodipicolinate => N-Succinyl-2-L-amino-6-oxoheptanedioate. Succinyl-CoA + 2,3,4,5-Tetrahydrodipicolinate + H2O <=> CoA + N-Succinyl-2-L-amino-6-oxoheptanedioate (R04365, EC 2.3.1.117). Catalysed by 2,3,4,5-tetrahydropyridine-2,6-dicarboxylate N-succinyltransferase: Vapar_2719.
(6) N-Succinyl-2-L-amino-6-oxoheptanedioate => N-Succinyl-LL-2,6-diaminoheptanedioate. N-Succinyl-LL-2,6-diaminoheptanedioate + 2-Oxoglutarate <=> N-Succinyl-2-L-amino-6-oxoheptanedioate + L-Glutamate (R04475, EC 2.6.1.17). Catalysed by acetylornithine/N-succinyldiaminopimelate aminotransferase: Vapar_1452; N-succinyldiaminopimelate aminotransferase: Vapar_2720.
(7) N-Succinyl-LL-2,6-diaminoheptanedioate => LL-2,6-Diaminoheptanedioate. N-Succinyl-LL-2,6-diaminoheptanedioate + H2O <=> Succinate + LL-2,6-Diaminoheptanedioate (R02734, EC 3.5.1.18). Catalysed by succinyl-diaminopimelate desuccinylase: Vapar_2717, Vapar_3929, Vapar_5606.
(8) LL-2,6-Diaminoheptanedioate <=> meso-2,6-Diaminoheptanedioate (R02735, EC 5.1.1.7). Catalysed by diaminopimelate epimerase: Vapar_0899.
(9) meso-2,6-Diaminoheptanedioate => L-Lysine. meso-2,6-Diaminoheptanedioate <=> L-Lysine + CO2 (R00451, EC 4.1.1.20). Catalysed by diaminopimelate decarboxylase: Vapar_1136.

Histidine biosynthesis, PRPP => histidine (module M00026, complete in this genome):
(1) 5-Phospho-alpha-D-ribose 1-diphosphate => 1-(5-Phospho-D-ribosyl)-ATP. 1-(5-Phospho-D-ribosyl)-ATP + Diphosphate <=> ATP + 5-Phospho-alpha-D-ribose 1-diphosphate (R01071, EC 2.4.2.17). Catalysed by ATP phosphoribosyltransferase: Vapar_1164; ATP phosphoribosyltransferase regulatory subunit: Vapar_2197.
(2) 1-(5-Phospho-D-ribosyl)-ATP => Phosphoribosyl-AMP. 1-(5-Phospho-D-ribosyl)-ATP + H2O <=> Phosphoribosyl-AMP + Diphosphate (R04035, EC 3.6.1.31). Catalysed by phosphoribosyl-ATP pyrophosphohydrolase: Vapar_1177.
(3) Phosphoribosyl-AMP => 5-(5-Phospho-D-ribosylaminoformimino)-1-(5-phosphoribosyl)-imidazole-4-carboxamide. Phosphoribosyl-AMP + H2O <=> 5-(5-Phospho-D-ribosylaminoformimino)-1-(5-phosphoribosyl)-imidazole-4-carboxamide (R04037, EC 3.5.4.19). Catalysed by phosphoribosyl-AMP cyclohydrolase: Vapar_1176.
(4) 5-(5-Phospho-D-ribosylaminoformimino)-1-(5-phosphoribosyl)-imidazole-4-carboxamide <=> N-(5'-Phospho-D-1'-ribulosylformimino)-5-amino-1-(5''-phospho-D-ribosyl)-4-imidazolecarboxamide (R04640, EC 5.3.1.16). Catalysed by phosphoribosylformimino-5-aminoimidazole carboxamide ribotide isomerase: Vapar_1170; phosphoribosyl isomerase A: Vapar_3068.
(5) N-(5'-Phospho-D-1'-ribulosylformimino)-5-amino-1-(5''-phospho-D-ribosyl)-4-imidazolecarboxamide => D-erythro-1-(Imidazol-4-yl)glycerol 3-phosphate. N-(5'-Phospho-D-1'-ribulosylformimino)-5-amino-1-(5''-phospho-D-ribosyl)-4-imidazolecarboxamide + L-Glutamine <=> D-erythro-1-(Imidazol-4-yl)glycerol 3-phosphate + 1-(5'-Phosphoribosyl)-5-amino-4-imidazolecarboxamide + L-Glutamate (R04558, EC 4.3.2.10). Catalysed by imidazole glycerol-phosphate synthase subunit HisF: Vapar_1175; imidazole glycerol-phosphate synthase subunit HisH: Vapar_1169.
(6) D-erythro-1-(Imidazol-4-yl)glycerol 3-phosphate => 3-(Imidazol-4-yl)-2-oxopropyl phosphate. D-erythro-1-(Imidazol-4-yl)glycerol 3-phosphate <=> 3-(Imidazol-4-yl)-2-oxopropyl phosphate + H2O (R03457, EC 4.2.1.19). Catalysed by imidazoleglycerol-phosphate dehydratase: Vapar_1168.
(7) 3-(Imidazol-4-yl)-2-oxopropyl phosphate => L-Histidinol phosphate. L-Histidinol phosphate + 2-Oxoglutarate <=> 3-(Imidazol-4-yl)-2-oxopropyl phosphate + L-Glutamate (R03243, EC 2.6.1.9). Catalysed by histidinol-phosphate aminotransferase: Vapar_1167, Vapar_1479, Vapar_2556.
(8) L-Histidinol phosphate => L-Histidinol. L-Histidinol phosphate + H2O <=> L-Histidinol + Orthophosphate (R03013, EC 3.1.3.15). Catalysed by histidinol-phosphatase: Vapar_0980.
(9) L-Histidinol => L-Histidinal. L-Histidinol + NAD+ <=> L-Histidinal + NADH + H+ (R03012, EC 1.1.1.23). Catalysed by histidinol dehydrogenase: Vapar_1165.
(10) L-Histidinal => L-Histidine. L-Histidinal + H2O + NAD+ <=> L-Histidine + NADH + H+ (R01163, EC 1.1.1.23). Catalysed by histidinol dehydrogenase: Vapar_1165.

Shikimate pathway, phosphoenolpyruvate + erythrose-4P => chorismate (module M00022, complete in this genome):
(1) Phosphoenolpyruvate + D-Erythrose 4-phosphate => 2-Dehydro-3-deoxy-D-arabino-heptonate 7-phosphate. Phosphoenolpyruvate + D-Erythrose 4-phosphate + H2O <=> 2-Dehydro-3-deoxy-D-arabino-heptonate 7-phosphate + Orthophosphate (R01826, EC 2.5.1.54). Catalysed by 3-deoxy-7-phosphoheptulonate synthase: Vapar_0944, Vapar_1003.
(2) 2-Dehydro-3-deoxy-D-arabino-heptonate 7-phosphate => 3-Dehydroquinate. 2-Dehydro-3-deoxy-D-arabino-heptonate 7-phosphate <=> 3-Dehydroquinate + Orthophosphate (R03083, EC 4.2.3.4). Catalysed by 3-dehydroquinate synthase: Vapar_1146.
(3) 3-Dehydroquinate => 3-Dehydroshikimate. 3-Dehydroquinate <=> 3-Dehydroshikimate + H2O (R03084, EC 4.2.1.10). Catalysed by 3-dehydroquinate dehydratase II: Vapar_1707, Vapar_5722.
(4) 3-Dehydroshikimate => Shikimate. Shikimate + NADP+ <=> 3-Dehydroshikimate + NADPH + H+ (R02413, EC 1.1.1.25). Catalysed by shikimate dehydrogenase: Vapar_0935.
(5) Shikimate => Shikimate 3-phosphate. ATP + Shikimate <=> ADP + Shikimate 3-phosphate (R02412, EC 2.7.1.71). Catalysed by shikimate kinase: Vapar_1145.
(6) Shikimate 3-phosphate => 5-O-(1-Carboxyvinyl)-3-phosphoshikimate. Phosphoenolpyruvate + Shikimate 3-phosphate <=> Orthophosphate + 5-O-(1-Carboxyvinyl)-3-phosphoshikimate (R03460, EC 2.5.1.19). Catalysed by 3-phosphoshikimate 1-carboxyvinyltransferase: Vapar_1615.
(7) 5-O-(1-Carboxyvinyl)-3-phosphoshikimate => Chorismate. 5-O-(1-Carboxyvinyl)-3-phosphoshikimate <=> Chorismate + Orthophosphate (R01714, EC 4.2.3.5). Catalysed by chorismate synthase: Vapar_3358.

Tryptophan biosynthesis, chorismate => tryptophan (module M00023, complete in this genome):
(1) Chorismate => Anthranilate. Chorismate + Ammonia <=> Anthranilate + Pyruvate + H2O (R00985, EC 4.1.3.27). Catalysed by anthranilate synthase component I: Vapar_0573; anthranilate synthase component II: Vapar_0575. Alternatively: Chorismate + L-Glutamine <=> Anthranilate + Pyruvate + L-Glutamate (R00986, EC 4.1.3.27). Catalysed by anthranilate synthase component I: Vapar_0573; anthranilate synthase component II: Vapar_0575.
(2) Anthranilate => N-(5-Phospho-D-ribosyl)anthranilate. N-(5-Phospho-D-ribosyl)anthranilate + Diphosphate <=> Anthranilate + 5-Phospho-alpha-D-ribose 1-diphosphate (R01073, EC 2.4.2.18). Catalysed by anthranilate phosphoribosyltransferase: Vapar_0578.
(3) N-(5-Phospho-D-ribosyl)anthranilate <=> 1-(2-Carboxyphenylamino)-1-deoxy-D-ribulose 5-phosphate (R03509, EC 5.3.1.24). Catalysed by phosphoribosylanthranilate isomerase: Vapar_1416; phosphoribosyl isomerase A: Vapar_3068.
(4) 1-(2-Carboxyphenylamino)-1-deoxy-D-ribulose 5-phosphate => Indoleglycerol phosphate. 1-(2-Carboxyphenylamino)-1-deoxy-D-ribulose 5-phosphate <=> Indoleglycerol phosphate + CO2 + H2O (R03508, EC 4.1.1.48). Catalysed by indole-3-glycerol phosphate synthase: Vapar_0579.
(5) Indoleglycerol phosphate => L-Tryptophan. L-Serine + Indoleglycerol phosphate <=> L-Tryptophan + D-Glyceraldehyde 3-phosphate + H2O (R02722, EC 4.2.1.20). Catalysed by tryptophan synthase alpha chain: Vapar_1414; tryptophan synthase beta chain: Vapar_1415.

Ornithine biosynthesis, glutamate => ornithine (module M00028, complete in this genome):
(1) L-Glutamate => N-Acetyl-L-glutamate. Acetyl-CoA + L-Glutamate <=> CoA + N-Acetyl-L-glutamate (R00259, EC 2.3.1.1). Catalysed by glutamate N-acetyltransferase / amino-acid N-acetyltransferase: Vapar_4231; amino-acid N-acetyltransferase: Vapar_2722; N-acetylglutamate synthase: Vapar_0018.
(2) N-Acetyl-L-glutamate => N-Acetyl-L-glutamate 5-phosphate. ATP + N-Acetyl-L-glutamate <=> ADP + N-Acetyl-L-glutamate 5-phosphate (R02649, EC 2.7.2.8). Catalysed by acetylglutamate kinase: Vapar_0773.
(3) N-Acetyl-L-glutamate 5-phosphate => N-Acetyl-L-glutamate 5-semialdehyde. N-Acetyl-L-glutamate 5-semialdehyde + Orthophosphate + NADP+ <=> N-Acetyl-L-glutamate 5-phosphate + NADPH + H+ (R03443, EC 1.2.1.38). Catalysed by N-acetyl-gamma-glutamyl-phosphate reductase: Vapar_5193.
(4) N-Acetyl-L-glutamate 5-semialdehyde => N-Acetylornithine. N-Acetylornithine + 2-Oxoglutarate <=> N-Acetyl-L-glutamate 5-semialdehyde + L-Glutamate (R02283, EC 2.6.1.11). Catalysed by acetylornithine/N-succinyldiaminopimelate aminotransferase: Vapar_1452.
(5) N-Acetylornithine => L-Ornithine. N-Acetylornithine + H2O <=> Acetate + L-Ornithine (R00669, EC 3.5.1.16). Catalysed by acetylornithine deacetylase: Vapar_0331, Vapar_3755. Alternatively: N-Acetylornithine + L-Glutamate <=> L-Ornithine + N-Acetyl-L-glutamate (R02282, EC 2.3.1.35). Catalysed by glutamate N-acetyltransferase / amino-acid N-acetyltransferase: Vapar_4231.

Glycolysis, core module involving three-carbon compounds (module M00002, complete in this genome):
(1) Glycerone phosphate <=> D-Glyceraldehyde 3-phosphate. D-Glyceraldehyde 3-phosphate <=> Glycerone phosphate (R01015, EC 5.3.1.1). Catalysed by triosephosphate isomerase (TIM): Vapar_3512.
(2) D-Glyceraldehyde 3-phosphate <=> 3-Phospho-D-glyceroyl phosphate. D-Glyceraldehyde 3-phosphate + Orthophosphate + NAD+ <=> 3-Phospho-D-glyceroyl phosphate + NADH + H+ (R01061, EC 1.2.1.12). Catalysed by glyceraldehyde 3-phosphate dehydrogenase (phosphorylating): Vapar_5258.
(3) 3-Phospho-D-glyceroyl phosphate <=> 3-Phospho-D-glycerate. ATP + 3-Phospho-D-glycerate <=> ADP + 3-Phospho-D-glyceroyl phosphate (R01512, EC 2.7.2.3). Catalysed by phosphoglycerate kinase: Vapar_3023, Vapar_5101.
(4) 3-Phospho-D-glycerate <=> 2-Phospho-D-glycerate. 2-Phospho-D-glycerate <=> 3-Phospho-D-glycerate (R01518, EC 5.4.2.11). Catalysed by 2,3-bisphosphoglycerate-dependent phosphoglycerate mutase: Vapar_4103; 2,3-bisphosphoglycerate-dependent phosphoglycerate mutase: Vapar_0972, Vapar_4362.
(5) 2-Phospho-D-glycerate <=> Phosphoenolpyruvate. 2-Phospho-D-glycerate <=> Phosphoenolpyruvate + H2O (R00658, EC 4.2.1.11). Catalysed by enolase 1/2/3: Vapar_3446.
(6) Phosphoenolpyruvate => Pyruvate. ATP + Pyruvate <=> ADP + Phosphoenolpyruvate (R00200, EC 2.7.1.40). Catalysed by pyruvate kinase: Vapar_4478, Vapar_5100.

Threonine biosynthesis, aspartate => homoserine => threonine (module M00018, complete in this genome):
(1) L-Aspartate => 4-Phospho-L-aspartate. Reaction R00480 (Vapar_3086), as in step 1 of module M00016.
(2) 4-Phospho-L-aspartate => L-Aspartate 4-semialdehyde. Reaction R02291 (Vapar_1419), as in step 2 of module M00016.
(3) L-Aspartate 4-semialdehyde => L-Homoserine. L-Homoserine + NAD+ <=> L-Aspartate 4-semialdehyde + NADH + H+ (R01773, EC 1.1.1.3). Catalysed by homoserine dehydrogenase: Vapar_1831, Vapar_2035. Alternatively: L-Homoserine + NADP+ <=> L-Aspartate 4-semialdehyde + NADPH + H+ (R01775, EC 1.1.1.3). Catalysed by homoserine dehydrogenase: Vapar_1831, Vapar_2035.
(4) L-Homoserine => O-Phospho-L-homoserine. ATP + L-Homoserine <=> ADP + O-Phospho-L-homoserine (R01771, EC 2.7.1.39). Catalysed by homoserine kinase type II: Vapar_1540.
(5) O-Phospho-L-homoserine => L-Threonine. O-Phospho-L-homoserine + H2O <=> L-Threonine + Orthophosphate (R01466, EC 4.2.3.1). Catalysed by threonine synthase: Vapar_1832, Vapar_4235.

Pentose phosphate pathway, non-oxidative phase, fructose-6P => ribose-5P (module M00007, complete in this genome):
(1) D-Fructose 6-phosphate + D-Glyceraldehyde 3-phosphate <=> D-Erythrose 4-phosphate + D-Xylulose 5-phosphate (R01067, EC 2.2.1.1). Catalysed by transketolase: Vapar_3024, Vapar_3311, Vapar_3312, Vapar_5259.
(2) D-Erythrose 4-phosphate + D-Fructose 6-phosphate <=> Sedoheptulose 7-phosphate + D-Glyceraldehyde 3-phosphate. Sedoheptulose 7-phosphate + D-Glyceraldehyde 3-phosphate <=> D-Erythrose 4-phosphate + D-Fructose 6-phosphate (R08575, EC 2.2.1.2). Catalysed by transaldolase: Vapar_1102.
(3) Sedoheptulose 7-phosphate + D-Glyceraldehyde 3-phosphate <=> D-Ribose 5-phosphate + D-Xylulose 5-phosphate (R01641, EC 2.2.1.1). Catalysed by transketolase: Vapar_3024, Vapar_3311, Vapar_3312, Vapar_5259.
(4) D-Xylulose 5-phosphate <=> D-Ribulose 5-phosphate. D-Ribulose 5-phosphate <=> D-Xylulose 5-phosphate (R01529, EC 5.1.3.1). Catalysed by ribulose-phosphate 3-epimerase: Vapar_0494, Vapar_3028.
(5) D-Ribulose 5-phosphate <=> D-Ribose 5-phosphate. D-Ribose 5-phosphate <=> D-Ribulose 5-phosphate (R01056, EC 5.3.1.6). Catalysed by ribose 5-phosphate isomerase A: Vapar_2156.

Citrate cycle, first carbon oxidation, oxaloacetate => 2-oxoglutarate (module M00010, complete in this genome):
(1) Oxaloacetate + Acetyl-CoA => Citrate. Citrate + CoA <=> Acetyl-CoA + H2O + Oxaloacetate (R00351, EC 2.3.3.1). Catalysed by citrate synthase: Vapar_1313, Vapar_1425, Vapar_4823, Vapar_5653, Vapar_5753.
(2) Citrate => Isocitrate. Citrate <=> cis-Aconitate + H2O (R01325, EC 4.2.1.3). Catalysed by aconitate hydratase: Vapar_1440, Vapar_6188; aconitate hydratase 2 / 2-methylisocitrate dehydratase: Vapar_1436. Then: Isocitrate <=> cis-Aconitate + H2O (R01900, EC 4.2.1.3). Catalysed by aconitate hydratase: Vapar_1440, Vapar_6188; aconitate hydratase 2 / 2-methylisocitrate dehydratase: Vapar_1436. Alternatively: Citrate <=> Isocitrate (R01324, EC 4.2.1.3). Catalysed by aconitate hydratase: Vapar_1440, Vapar_6188; aconitate hydratase 2 / 2-methylisocitrate dehydratase: Vapar_1436.
(3) Isocitrate => 2-Oxoglutarate. Isocitrate + NADP+ <=> Oxalosuccinate + NADPH + H+ (R01899, EC 1.1.1.42). Catalysed by isocitrate dehydrogenase: Vapar_2649. Then: Oxalosuccinate <=> 2-Oxoglutarate + CO2 (R00268, EC 1.1.1.42). Catalysed by isocitrate dehydrogenase: Vapar_2649. Alternatively: Isocitrate + NADP+ <=> 2-Oxoglutarate + CO2 + NADPH + H+ (R00267, EC 1.1.1.42). Catalysed by isocitrate dehydrogenase: Vapar_2649. Alternatively: Isocitrate + NAD+ <=> 2-Oxoglutarate + CO2 + NADH + H+ (R00709, EC 1.1.1.41). Catalysed by isocitrate dehydrogenase (NAD+): Vapar_4079.

Serine biosynthesis, glycerate-3P => serine (module M00020, complete in this genome):
(1) 3-Phospho-D-glycerate <=> 3-Phosphonooxypyruvate. 3-Phospho-D-glycerate + NAD+ <=> 3-Phosphonooxypyruvate + NADH + H+ (R01513, EC 1.1.1.95). Catalysed by D-3-phosphoglycerate dehydrogenase / 2-oxoglutarate reductase: Vapar_2634, Vapar_4133, Vapar_5586, Vapar_6256.
(2) 3-Phosphonooxypyruvate <=> O-Phospho-L-serine. O-Phospho-L-serine + 2-Oxoglutarate <=> 3-Phosphonooxypyruvate + L-Glutamate (R04173, EC 2.6.1.52). Catalysed by phosphoserine aminotransferase: Vapar_1618.
(3) O-Phospho-L-serine => L-Serine. O-Phospho-L-serine + H2O <=> L-Serine + Orthophosphate (R00582, EC 3.1.3.3). Catalysed by phosphoserine phosphatase: Vapar_2577.

Phenylalanine biosynthesis, chorismate => phenylpyruvate => phenylalanine (module M00024, complete in this genome):
(1) Chorismate <=> Prephenate (R01715, EC 5.4.99.5). Catalysed by chorismate mutase: Vapar_5910; chorismate mutase / prephenate dehydratase: Vapar_1617.
(2) Prephenate => Phenylpyruvate. Prephenate <=> Phenylpyruvate + H2O + CO2 (R01373, EC 4.2.1.51, 4.2.1.91). Catalysed by cyclohexadienyl dehydratase: Vapar_4767; chorismate mutase / prephenate dehydratase: Vapar_1617.
(3) Phenylpyruvate => L-Phenylalanine. L-Phenylalanine + 2-Oxoglutarate <=> Phenylpyruvate + L-Glutamate (R00694, EC 2.6.1.1, 2.6.1.57, 2.6.1.9). Catalysed by aspartate aminotransferase: Vapar_0312, Vapar_5800, Vapar_6360; histidinol-phosphate aminotransferase: Vapar_1167, Vapar_1479, Vapar_2556; aromatic-amino-acid transaminase: Vapar_2139.

Tyrosine biosynthesis, chorismate => HPP => tyrosine (module M00025, complete in this genome):
(1) Chorismate => Prephenate. Reaction R01715 (Vapar_5910, Vapar_1617), as in step 1 of module M00024.
(2) Prephenate => 3-(4-Hydroxyphenyl)pyruvate. Prephenate + NAD+ <=> 3-(4-Hydroxyphenyl)pyruvate + CO2 + NADH + H+ (R01728, EC 1.3.1.12). Catalysed by prephenate dehydrogenase: Vapar_1616.
(3) 3-(4-Hydroxyphenyl)pyruvate => L-Tyrosine. L-Tyrosine + 2-Oxoglutarate <=> 3-(4-Hydroxyphenyl)pyruvate + L-Glutamate (R00734, EC 2.6.1.1, 2.6.1.57, 2.6.1.9). Catalysed by aspartate aminotransferase: Vapar_0312, Vapar_5800, Vapar_6360; histidinol-phosphate aminotransferase: Vapar_1167, Vapar_1479, Vapar_2556; aromatic-amino-acid transaminase: Vapar_2139.

Proline biosynthesis, glutamate => proline (module M00015, complete in this genome):
(1) L-Glutamate => L-Glutamyl 5-phosphate. ATP + L-Glutamate <=> ADP + L-Glutamyl 5-phosphate (R00239, EC 2.7.2.11). Catalysed by glutamate 5-kinase: Vapar_4215.
(2) L-Glutamyl 5-phosphate => L-Glutamate 5-semialdehyde. L-Glutamate 5-semialdehyde + Orthophosphate + NADP+ <=> L-Glutamyl 5-phosphate + NADPH + H+ (R03313, EC 1.2.1.41). Catalysed by glutamate-5-semialdehyde dehydrogenase: Vapar_0425.
(3) L-Glutamate 5-semialdehyde => (S)-1-Pyrroline-5-carboxylate. L-Glutamate 5-semialdehyde <=> (S)-1-Pyrroline-5-carboxylate + H2O (R03314). Non-enzymatic.
(4) (S)-1-Pyrroline-5-carboxylate => L-Proline. L-Proline + NADP+ <=> (S)-1-Pyrroline-5-carboxylate + NADPH + H+ (R01251, EC 1.5.1.2). Catalysed by pyrroline-5-carboxylate reductase: Vapar_5062.

Arginine biosynthesis, ornithine => arginine (module M00844, complete in this genome):
(1) Carbamoyl phosphate + L-Ornithine => L-Citrulline. Carbamoyl phosphate + L-Ornithine <=> Orthophosphate + L-Citrulline (R01398, EC 2.1.3.3). Catalysed by ornithine carbamoyltransferase: Vapar_1451, Vapar_5576.
(2) L-Citrulline + L-Aspartate => N-(L-Arginino)succinate. ATP + L-Citrulline + L-Aspartate <=> AMP + Diphosphate + N-(L-Arginino)succinate (R01954, EC 6.3.4.5). Catalysed by argininosuccinate synthase: Vapar_3766.
(3) N-(L-Arginino)succinate => L-Arginine + Fumarate. N-(L-Arginino)succinate <=> Fumarate + L-Arginine (R01086, EC 4.3.2.1). Catalysed by argininosuccinate lyase: Vapar_1361.

Cysteine biosynthesis, serine => cysteine (module M00021, complete in this genome):
(1) L-Serine => O-Acetyl-L-serine. L-Serine + Acetyl-CoA <=> O-Acetyl-L-serine + CoA (R00586, EC 2.3.1.30). Catalysed by serine O-acetyltransferase: Vapar_1891, Vapar_2970, Vapar_3564.
(2) O-Acetyl-L-serine + Hydrogen sulfide => L-Cysteine. O-Acetyl-L-serine + Hydrogen sulfide <=> L-Cysteine + Acetate (R00897, EC 2.5.1.47). Catalysed by cysteine synthase: Vapar_0865, Vapar_3479.

Methionine biosynthesis, aspartate => homoserine => methionine (module M00017, partly present):
(1) L-Aspartate => 4-Phospho-L-aspartate. Reaction R00480 (Vapar_3086), as in step 1 of module M00016.
(2) 4-Phospho-L-aspartate => L-Aspartate 4-semialdehyde. Reaction R02291 (Vapar_1419), as in step 2 of module M00016.
(3) L-Aspartate 4-semialdehyde => L-Homoserine. Reaction R01773 (Vapar_1831, Vapar_2035), as in step 3 of module M00018. Alternatively: Reaction R01775 (Vapar_1831, Vapar_2035), as in step 3 of module M00018.
(4) L-Homoserine => O-Succinyl-L-homoserine. Succinyl-CoA + L-Homoserine <=> CoA + O-Succinyl-L-homoserine (R01777, EC 2.3.1.46). Catalysed by homoserine O-acetyltransferase/O-succinyltransferase: Vapar_5288, Vapar_5780.
(5) O-Succinyl-L-homoserine => L-Cystathionine. Reaction R03260. No gene is listed for this step.
(6) From the product of step 3: L-Homoserine => O-Phospho-L-homoserine. Reaction R01771 (Vapar_1540), as in step 4 of module M00018.
(7) O-Phospho-L-homoserine => L-Cystathionine. Reaction R13363. No gene is listed for this step.
(8) L-Cystathionine => L-Homocysteine. L-Cystathionine + H2O <=> L-Homocysteine + Ammonia + Pyruvate (R01286, EC 4.4.1.13). Catalysed by cysteine-S-conjugate beta-lyase: Vapar_1884, Vapar_2203, Vapar_3976; cysteine-S-conjugate beta-lyase: Vapar_2106.
(9) L-Homocysteine => L-Methionine. 5-Methyltetrahydrofolate + L-Homocysteine <=> Tetrahydrofolate + L-Methionine (R00946, EC 2.1.1.13). Catalysed by 5-methyltetrahydrofolate--homocysteine methyltransferase: Vapar_0167, Vapar_0171. Alternatively: 5-Methyltetrahydropteroyltri-L-glutamate + L-Homocysteine <=> Tetrahydropteroyltri-L-glutamate + L-Methionine (R04405, EC 2.1.1.14). Catalysed by 5-methyltetrahydropteroyltriglutamate--homocysteine methyltransferase: Vapar_3248.

Isoleucine biosynthesis, pyruvate => 2-oxobutanoate (module M00535, partly present):
(1) Pyruvate => (R)-2-Methylmalate. Reaction R07399. No gene is listed for this step.
(2) (R)-2-Methylmalate => 2-Methylmaleate. (R)-2-Methylmalate <=> 2-Methylmaleate + H2O (R03896, EC 4.2.1.35). Catalysed by 3-isopropylmalate/(R)-2-methylmalate dehydratase large subunit: Vapar_0798, Vapar_1422; 3-isopropylmalate/(R)-2-methylmalate dehydratase small subunit: Vapar_0799, Vapar_1421.
(3) 2-Methylmaleate => D-erythro-3-Methylmalate. 2-Methylmaleate + H2O <=> D-erythro-3-Methylmalate (R03898, EC 4.2.1.35). Catalysed by 3-isopropylmalate/(R)-2-methylmalate dehydratase large subunit: Vapar_0798, Vapar_1422; 3-isopropylmalate/(R)-2-methylmalate dehydratase small subunit: Vapar_0799, Vapar_1421.
(4) D-erythro-3-Methylmalate => 2-Oxobutanoate. 2-Oxobutanoate + CO2 + NADH + H+ <=> D-erythro-3-Methylmalate + NAD+ (R00994, EC 1.1.1.85). Catalysed by 3-isopropylmalate dehydrogenase: Vapar_1420, Vapar_6279.

Formaldehyde assimilation, ribulose monophosphate pathway (module M00345, partly present):
(1) D-Ribulose 5-phosphate + Formaldehyde <=> D-arabino-Hex-3-ulose 6-phosphate. Reaction R05338. No gene is listed for this step.
(2) D-arabino-Hex-3-ulose 6-phosphate <=> D-Fructose 6-phosphate. Reaction R05339. No gene is listed for this step.
(3) D-Fructose 6-phosphate <=> D-Fructose 1,6-bisphosphate. ATP + D-Fructose 6-phosphate <=> ADP + D-Fructose 1,6-bisphosphate (R00756, EC 2.7.1.11). Catalysed by ATP-dependent phosphofructokinase / diphosphate-dependent phosphofructokinase: Vapar_0440.
(4) D-Fructose 1,6-bisphosphate <=> D-Glyceraldehyde 3-phosphate. D-Fructose 1,6-bisphosphate <=> Glycerone phosphate + D-Glyceraldehyde 3-phosphate (R01068, EC 4.1.2.13). Catalysed by fructose-bisphosphate aldolase, class I: Vapar_2993; fructose-bisphosphate aldolase, class II: Vapar_3022, Vapar_5097.

Further reactions:
* N-Acetyl-L-citrulline => L-Citrulline. N-Acetyl-L-citrulline + H2O <=> Acetate + L-Citrulline (R09107, EC 3.5.1.16). Catalysed by acetylornithine deacetylase: Vapar_0331, Vapar_3755.
* L-Threonine => 2-Oxobutanoate. L-Threonine <=> 2-Oxobutanoate + Ammonia (R00996, EC 4.3.1.19). Catalysed by threonine dehydratase: Vapar_0149, Vapar_0738, Vapar_1083, Vapar_4030.
* L-Methionine => S-Adenosyl-L-methionine. Orthophosphate + Diphosphate + S-Adenosyl-L-methionine <=> ATP + L-Methionine + H2O (R00177, EC 2.5.1.6). Catalysed by S-adenosylmethionine synthetase: Vapar_1126.
* S-Adenosyl-L-homocysteine => S-Ribosyl-L-homocysteine. S-Adenosyl-L-homocysteine + H2O <=> S-Ribosyl-L-homocysteine + Adenine (R00194, EC 3.2.2.9). Catalysed by adenosylhomocysteine nucleosidase: Vapar_0400, Vapar_2659.
* L-Arginine => L-Ornithine + Urea. L-Arginine + H2O <=> L-Ornithine + Urea (R00551, EC 3.5.3.1). Catalysed by arginase: Vapar_2768, Vapar_4803.
* Prephenate => L-Arogenate. Oxaloacetate + L-Arogenate <=> L-Aspartate + Prephenate (R01731, EC 2.6.1.57). Catalysed by aromatic-amino-acid transaminase: Vapar_2139.
* L-Arogenate => L-Phenylalanine. L-Arogenate <=> L-Phenylalanine + H2O + CO2 (R00691, EC 4.2.1.51, 4.2.1.91). Catalysed by cyclohexadienyl dehydratase: Vapar_4767; chorismate mutase / prephenate dehydratase: Vapar_1617.
* D-Ribose 5-phosphate => 5-Phospho-alpha-D-ribose 1-diphosphate. ATP + D-Ribose 5-phosphate <=> AMP + 5-Phospho-alpha-D-ribose 1-diphosphate (R01049, EC 2.7.6.1). Catalysed by ribose-phosphate pyrophosphokinase: Vapar_4345.
* 3-Methyl-2-oxobutanoic acid => alpha-Isopropylmalate. alpha-Isopropylmalate + CoA <=> Acetyl-CoA + 3-Methyl-2-oxobutanoic acid + H2O (R01213, EC 2.3.3.13). Catalysed by 2-isopropylmalate synthase: Vapar_2373, Vapar_2374.
* alpha-Isopropylmalate => (2R,3S)-3-Isopropylmalate. (2R,3S)-3-Isopropylmalate <=> alpha-Isopropylmalate (R10170, EC 4.2.1.33). Catalysed by 3-isopropylmalate/(R)-2-methylmalate dehydratase large subunit: Vapar_0798, Vapar_1422; 3-isopropylmalate/(R)-2-methylmalate dehydratase small subunit: Vapar_0799, Vapar_1421.
* (2R,3S)-3-Isopropylmalate => 4-Methyl-2-oxopentanoate. (2R,3S)-3-Isopropylmalate + NAD+ <=> 4-Methyl-2-oxopentanoate + CO2 + NADH + H+ (R10052, EC 1.1.1.85). Catalysed by 3-isopropylmalate dehydrogenase: Vapar_1420, Vapar_6279.
* L-Aspartate <=> Oxaloacetate. L-Aspartate + 2-Oxoglutarate <=> Oxaloacetate + L-Glutamate (R00355, EC 2.6.1.1). Catalysed by aspartate aminotransferase: Vapar_0312, Vapar_5800, Vapar_6360.
* L-Glutamate => L-Glutamine. ATP + L-Glutamate + Ammonia <=> ADP + Orthophosphate + L-Glutamine (R00253, EC 6.3.1.2). Catalysed by glutamine synthetase: Vapar_1632.
* L-Glutamine => L-Glutamate. 2 L-Glutamate + NADP+ <=> L-Glutamine + 2-Oxoglutarate + NADPH + H+ (R00114, EC 1.4.1.13). Catalysed by glutamate synthase (NADPH) large chain: Vapar_1152; glutamate synthase (NADPH) small chain: Vapar_1153.
* L-Threonine <=> Glycine. L-Threonine <=> Glycine + Acetaldehyde (R00751, EC 4.1.2.48). Catalysed by threonine aldolase: Vapar_0576, Vapar_5453.
* Glycine <=> L-Serine. 5,10-Methylenetetrahydrofolate + Glycine + H2O <=> Tetrahydrofolate + L-Serine (R00945, EC 2.1.2.1). Catalysed by glycine hydroxymethyltransferase: Vapar_0929, Vapar_3100.
* L-Serine => Pyruvate. L-Serine <=> Pyruvate + Ammonia (R00220, EC 4.3.1.19). Catalysed by threonine dehydratase: Vapar_0149, Vapar_0738, Vapar_1083, Vapar_4030.
* L-Ornithine => L-Proline. L-Ornithine <=> L-Proline + Ammonia (R00671, EC 4.3.1.12). Catalysed by ornithine cyclodeaminase: Vapar_4693.
* 2-Oxoglutarate <=> L-Glutamate. L-Alanine + 2-Oxoglutarate <=> Pyruvate + L-Glutamate (R00258, EC 2.6.1.2). Catalysed by alanine-synthesizing transaminase: Vapar_1830.
* (S)-1-Pyrroline-5-carboxylate => L-Proline. L-Proline + NAD+ <=> (S)-1-Pyrroline-5-carboxylate + NADH + H+ (R01248, EC 1.5.1.2). Catalysed by pyrroline-5-carboxylate reductase: Vapar_5062.
* O-Phospho-L-serine => L-Cysteine. O-Phospho-L-serine + Hydrogen sulfide <=> L-Cysteine + Orthophosphate (R07274, EC 2.5.1.47). Catalysed by cysteine synthase: Vapar_0865, Vapar_3479.
* L-Phenylalanine => L-Tyrosine. Tetrahydrobiopterin + L-Phenylalanine + Oxygen <=> Dihydrobiopterin + L-Tyrosine + H2O (R01795, EC 1.14.16.1). Catalysed by phenylalanine-4-hydroxylase: Vapar_4768.
* O-Acetyl-L-serine => S-Sulfo-L-cysteine. O-Acetyl-L-serine + Thiosulfate <=> S-Sulfo-L-cysteine + Acetate (R03132, EC 2.5.1.144). Catalysed by S-sulfo-L-cysteine synthase (O-acetyl-L-serine-dependent): Vapar_1296.
* L-Histidinol => L-Histidine. L-Histidinol + 2 NAD+ + H2O <=> L-Histidine + 2 NADH + 2 H+ (R01158, EC 1.1.1.23). Catalysed by histidinol dehydrogenase: Vapar_1165.
* L-Leucine <=> 4-Methyl-2-oxopentanoate. L-Leucine + 2-Oxoglutarate <=> 4-Methyl-2-oxopentanoate + L-Glutamate (R01090, EC 2.6.1.42). Catalysed by branched-chain amino acid aminotransferase: Vapar_0254, Vapar_5244.

Modules complete in this genome:
* Valine/isoleucine biosynthesis, pyruvate => valine / 2-oxobutanoate => isoleucine (M00019)
* Serine biosynthesis, glycerate-3P => serine (M00020)
* Cysteine biosynthesis, serine => cysteine (M00021)
* Shikimate pathway, phosphoenolpyruvate + erythrose-4P => chorismate (M00022)
* Tryptophan biosynthesis, chorismate => tryptophan (M00023)
* Phenylalanine biosynthesis, chorismate => phenylpyruvate => phenylalanine (M00024)
* Tyrosine biosynthesis, chorismate => HPP => tyrosine (M00025)
* Histidine biosynthesis, PRPP => histidine (M00026)
* Ornithine biosynthesis, glutamate => ornithine (M00028)
* Citrate cycle, first carbon oxidation, oxaloacetate => 2-oxoglutarate (M00010)
* Glycolysis, core module involving three-carbon compounds (M00002)
* PRPP biosynthesis, ribose-5P => PRPP (M00005)
* Pentose phosphate pathway, non-oxidative phase, fructose-6P => ribose-5P (M00007)
* Proline biosynthesis, glutamate => proline (M00015)
* Lysine biosynthesis, succinyl-DAP pathway, aspartate => lysine (M00016)
* Threonine biosynthesis, aspartate => homoserine => threonine (M00018)
* Isoleucine biosynthesis, threonine => 2-oxobutanoate => isoleucine (M00570)
* Leucine biosynthesis, 2-oxoisovalerate => 2-oxoisocaproate (M00432)
* Arginine biosynthesis, ornithine => arginine (M00844)
